AGORA2 Treponema vincentii ATCC 35580: Galactose metabolism
Organism: Treponema vincentii ATCC 35580
4 reactions and 6 genes.

reaction | equation | compartment | EC | gene rule | PMID
UTP-Glucose-1-Phosphate Uridylyltransferase | D-Glucose 1-phosphate + proton + UTP ⇌ Diphosphate + UDPglucose | cytosol | 2.7.7.9 | - | -
UDPglucose 4-Epimerase | UDPglucose ⇌ UDP-D-galactose(2-) | cytosol | 5.1.3.2 | TREVI0001_RS02645 or TREVI0001_RS04465 | -
b-galactosidase | Water + Lactose → D-Galactose + D-glucose | cytosol | 3.2.1.23 | TREVI0001_RS07940 or TREVI0001_RS04555 | -
Galactokinase | ATP + D-Galactose → ADP + D-galactopyranose 1-phosphate + proton | cytosol | 2.7.1.6 | TREVI0001_RS04745 or TREVI0001_RS03080 | -

Genes: TREVI0001_RS04745, TREVI0001_RS03080, TREVI0001_RS07940, TREVI0001_RS04555, TREVI0001_RS02645, TREVI0001_RS04465